One subsystem of AOryzifermentans (Anna-cell/mimeco), a genome-scale metabolic model of an organism or community that the file does not name: 3 reactions and 1 gene.

reaction | equation | compartment | EC | gene rule | PMID
UDPglucose:D-glucose-6-phosphate 1-alpha-D-glucosyltransferase | UDP-glucose + D-glucose-6-phosphate ⇌ UDP + Trehalose 6-phosphate | cytosol | 2.4.1.15 | WP_089178435.1 | -
UDP-glucose:D-glucose-6-phosphate 1-alpha-D-glucosyltransferase | UDP-glucose + beta-D-Glucose 6-phosphate ⇌ UDP + Trehalose 6-phosphate | cytosol | 2.4.1.15 | WP_089178435.1 | -
UDPglucose:D-glucose-6-phosphate 1-alpha-D-glucosyltransferase | UDP-glucose + 6-O-phosphonato-alpha-D-glucopyranose ⇌ UDP + Trehalose 6-phosphate | cytosol | 2.4.1.15 | WP_089178435.1 | -

Subsystem: trehalose biosynthesis I